Pyruvate metabolism in Acinetobacter baumannii MSP4 16
Subsystem of AGORA2 Acinetobacter baumannii MSP4 16, a genome-scale metabolic model of Acinetobacter baumannii MSP4 16, version 2.01. It holds 18 reactions and 25 genes.

1. aldehyde dehydrogenase (aminoacetaldehyde, nad[c]) (AACGLYDH), EC 1.2.1.3
   Aminoacetaldehyde + H2O + NAD+ <=> Glycine + 2 H+ + NADH  (cytosol)
   Genes: G347_RS26730 or G347_RS24820 or G347_RS23135 or G347_RS20885 or G347_RS22705 or G347_RS35385

2. acetate kinase (ACKr), EC 2.7.2.1
   Acetate + ATP <=> Acetyl phosphate + ADP  (cytosol)
   Genes: G347_RS21100

3. phosphotransacetylase (PTAr), EC 2.3.1.8
   Acetyl-CoA + phosphate <=> Acetyl phosphate + CoA  (cytosol)
   Genes: G347_RS21095

4. 2-Oxogluterate synthase (AKGS), EC 1.2.4.2, 1.8.1.4, 2.3.1.61
   CO2 + NADH + Succinyl-CoA => 2-Oxoglutarate + CoA + NAD+  (cytosol)
   Genes: G347_RS30735 or G347_RS30745 or G347_RS30740

5. alcohol dehydrogenase (glycerol) (ALCD19), EC 1.1.1.1
   D-Glyceraldehyde + H+ + NADH <=> Glycerol + NAD+  (cytosol)
   Genes: G347_RS25035 or G347_RS30665 or G347_RS26995 or G347_RS29825 or G347_RS26745

6. L-Lactate dehydrogenase, irreversible (L_LACD)
   2 Ferricytochrome c + L-lactate => 2 Ferrocytochrome C + 2 H+ + Pyruvate  (cytosol)
   Genes: G347_RS31440

7. D-Lactate Dehydrogenase (LDH_D), EC 1.1.1.28
   D-lactate + NAD+ <=> H+ + NADH + Pyruvate  (cytosol)
   Genes: G347_RS31445

8. pyruvate decarboxylase (PYRDC), EC 4.1.1.1
   H+ + Pyruvate => Acetaldehyde + CO2  (cytosol)
   Genes: G347_RS35395

9. acetaldehyde dehydrogenase (acetylating) (ACALD), EC 1.2.1.10
   Acetaldehyde + CoA + NAD+ <=> Acetyl-CoA + H+ + NADH  (cytosol)

10. Acetyl-CoA:carbon-dioxide ligase (ADP-forming) (ACCOACL), EC 6.4.1.2
   Acetyl-CoA + Carboxybiotin-carboxyl-carrier protein => Holocarboxylase (biotin covalent bound to Lys residue of apoC) + Malonyl-CoA  (cytosol)
   Genes: G347_RS21595 and G347_RS26095

11. L-Lactate dehydrogenase (ubiquinone) (L_LACD2), EC 1.1.2.3
   L-lactate + Ubiquinone-8 => Pyruvate + Ubiquinol-8  (cytosol)
   Genes: G347_RS31440

12. L-Lactate dehydrogenase (menaquinone) (L_LACD3), EC 1.1.2.3
   L-lactate + Menaquinone 8 => Menaquinol 8 + Pyruvate  (cytosol)
   Genes: G347_RS31440

13. Malic Enzyme (NADP) (ME2), EC 1.1.1.40
   L-malate + NADP+ => CO2 + NADPH + Pyruvate  (cytosol)
   Genes: G347_RS35835

14. phosphoenolpyruvate carboxylase, reversible (PPCr), EC 4.1.1.31
   H+ + Oxaloacetate + phosphate <=> CO2 + H2O + Phosphoenolpyruvate  (cytosol)
   Genes: G347_RS24965

15. D-Lactate dehydrogenase irreversible (D_LACD), EC 1.1.2.4, 1.1.2.5
   2 Ferricytochrome c + D-lactate => 2 Ferrocytochrome C + 2 H+ + Pyruvate  (cytosol)
   Genes: G347_RS31445

16. Hydroxyacylglutathione Hydrolase (GLYOX), EC 3.1.2.6
   H2O + (R)-S-lactoylglutathionate(1-) => Reduced glutathione + H+ + D-lactate  (cytosol)
   Genes: G347_RS19665

17. Lactoylglutathione Lyase (LGTHL), EC 4.4.1.5
   Reduced glutathione + methylglyoxal => (R)-S-lactoylglutathionate(1-)  (cytosol)
   Genes: G347_RS35505

18. D-lactate dehydrogenase (LDH_D2), EC 1.1.2.4
   D-lactate + Ubiquinone-8 => Pyruvate + Ubiquinol-8  (cytosol)
   Genes: G347_RS31445

Genes: G347_RS26730, G347_RS24820, G347_RS23135, G347_RS20885, G347_RS22705, G347_RS35385, G347_RS21595, G347_RS26095, G347_RS21100, G347_RS30735, G347_RS30745, G347_RS30740, G347_RS25035, G347_RS30665, G347_RS26995, G347_RS29825, G347_RS26745, G347_RS31445, G347_RS19665, G347_RS35505, G347_RS31440, G347_RS35835, G347_RS24965, G347_RS21095, G347_RS35395